Transport in an organism or community that the file does not name
Subsystem of XR_BF (itsamit/BovineGut), a genome-scale metabolic model of an organism or community that the file does not name. It holds 175 reactions and 83 genes.
The model file names no subsystems; reactions are grouped by the subsystem or pathway that their identifiers have in BiGG, VMH, KEGG or MetaCyc, so a group may be only a fragment of its pathway.

- H+ [extracellular space] + Fumarate [extracellular space] ⇌ Fumarate [c0bf] + H+ [c0bf]. Transport of dicarboxylates extracellular (EC 2.A.56.-.-), encoded by fig|6666666.1032887.peg.688 or fig|6666666.1032887.peg.684.
- Succinate [extracellular space] + H+ [extracellular space] ⇌ Succinate [c0bf] + H+ [c0bf]. Transport of succinate extracellular (EC 2.A.56.-.-), encoded by fig|6666666.1032887.peg.688 or fig|6666666.1032887.peg.684.
- L-methionine R-oxide [extracellular space] + H2O [c0bf] + ATP [c0bf] → L-methionine R-oxide [c0bf] + ADP [c0bf] + Phosphate [c0bf] + H+ [c0bf]. L-methionine R-oxide transport via ABC system, encoded by unknown gene and (fig|6666666.1032887.peg.721 or fig|6666666.1032887.peg.3148) and (fig|6666666.1032887.peg.722 or fig|6666666.1032887.peg.3147).
- Pb [c0bf] + H2O [c0bf] + ATP [c0bf] → Pb [extracellular space] + ADP [c0bf] + Phosphate [c0bf] + H+ [c0bf]. Lead (Pb+2) ABC transporter, encoded by fig|6666666.1032887.peg.3184 or fig|6666666.1032887.peg.83 or fig|6666666.1032887.peg.1150 or fig|6666666.1032887.peg.3390.
- L-alanylglycine [extracellular space] + H2O [c0bf] + ATP [c0bf] → L-alanylglycine [c0bf] + ADP [c0bf] + Phosphate [c0bf] + H+ [c0bf]. oligopeptide transporting ATPase (EC 3.6.3.23, 3.A.1.5.-), encoded by fig|6666666.1032887.peg.2751.
- ala-L-Thr-L [extracellular space] + H2O [c0bf] + ATP [c0bf] → ala-L-Thr-L [c0bf] + ADP [c0bf] + Phosphate [c0bf] + H+ [c0bf]. Dipeptide transport via ABC system (ala-thr) (EC 3.A.1.5.-), encoded by fig|6666666.1032887.peg.2751.
- ala-L-glu-L [extracellular space] + H2O [c0bf] + ATP [c0bf] → ala-L-glu-L [c0bf] + ADP [c0bf] + Phosphate [c0bf] + H+ [c0bf]. Dipeptide transport via ABC system (ala-glu) (EC 3.A.1.5.-), encoded by fig|6666666.1032887.peg.2751.
- Salicin [extracellular space] + Phosphoenolpyruvate [c0bf] ⇌ Salicin-6P [c0bf] + Pyruvate [c0bf]. salicin transport via PEP:Pyr PTS, encoded by unknown gene and (fig|6666666.1032887.peg.602) and unknown genes.
- GLUM [extracellular space] + Phosphoenolpyruvate [c0bf] ⇌ D-Glucosamine phosphate [c0bf] + Pyruvate [c0bf]. D-glucosamine transport via PEP:Pyr PTS, encoded by unknown gene and (fig|6666666.1032887.peg.602).
- D-Fructose [extracellular space] + Phosphoenolpyruvate [c0bf] ⇌ D-fructose-1-phosphate [c0bf] + Pyruvate [c0bf]. D-fructose transport via PEP:Pyr PTS, encoded by (fig|6666666.1032887.peg.600) and (fig|6666666.1032887.peg.602) and (fig|6666666.1032887.peg.600) and unknown gene and (fig|6666666.1032887.peg.600).
- D-Mannitol [extracellular space] + Phosphoenolpyruvate [c0bf] ⇌ D-mannitol-1-phosphate [c0bf] + Pyruvate [c0bf]. mannitol transport via PEP:Pyr PTS, encoded by unknown genes and (fig|6666666.1032887.peg.602).
- Maltose [extracellular space] + Phosphoenolpyruvate [c0bf] ⇌ maltose-6-phosphate [c0bf] + Pyruvate [c0bf]. maltose transport via PEP:Pyr PTS, encoded by unknown genes and (fig|6666666.1032887.peg.602).
- Sucrose [extracellular space] + Phosphoenolpyruvate [c0bf] ⇌ 6-Phosphosucrose [c0bf] + Pyruvate [c0bf]. sucrose transport via PEP:Pyr PTS, encoded by unknown genes and (fig|6666666.1032887.peg.602) and unknown gene.
- Dulcose [extracellular space] + Phosphoenolpyruvate [c0bf] ⇌ Galactitol 1-phosphate [c0bf] + Pyruvate [c0bf]. Galactitol transport via PEP:Pyr PTS, encoded by (fig|6666666.1032887.peg.602) and unknown genes.
- N-Acetyl-D-glucosamine [extracellular space] + Phosphoenolpyruvate [c0bf] ⇌ Pyruvate [c0bf] + N-Acetyl-D-glucosamine 6-phosphate [c0bf]. N-Acetyl-D-glucosamine transport via PEP:Pyr PTS, encoded by unknown gene and (fig|6666666.1032887.peg.602) and unknown genes.
- Ursin [extracellular space] + Phosphoenolpyruvate [c0bf] ⇌ Arbutin-6P [c0bf] + Pyruvate [c0bf]. arbutin transport via PEP:Pyr PTS, encoded by unknown genes and (fig|6666666.1032887.peg.602) and unknown genes.
- Sorbitol [extracellular space] + Phosphoenolpyruvate [c0bf] ⇌ Sorbitol 6-phosphate [c0bf] + Pyruvate [c0bf]. D-sorbitol transport via PEP:Pyr PTS, encoded by unknown genes and (fig|6666666.1032887.peg.602) and unknown gene.
- D-Mannose [extracellular space] + Phosphoenolpyruvate [c0bf] ⇌ D-mannose-6-phosphate [c0bf] + Pyruvate [c0bf]. D-mannose transport via PEP:Pyr PTS, encoded by unknown gene and (fig|6666666.1032887.peg.602) and unknown genes.
- TRHL [extracellular space] + Phosphoenolpyruvate [c0bf] ⇌ Trehalose 6-phosphate [c0bf] + Pyruvate [c0bf]. trehalose transport via PEP:Pyr PTS, encoded by unknown gene and (fig|6666666.1032887.peg.602) and unknown genes.
- L-Proline [extracellular space] + Na+ [extracellular space] ⇌ L-Proline [c0bf] + Na+ [c0bf]. Na plus Proline L symporter, encoded by fig|6666666.1032887.peg.2502 or fig|6666666.1032887.peg.822.
- Cd2+ [c0bf] + H2O [c0bf] + ATP [c0bf] → Cd2+ [extracellular space] + ADP [c0bf] + Phosphate [c0bf] + H+ [c0bf]. Cadmium translocating P type ATPase (EC 3.6.3.3, 3.6.3.46, 3.A.3.-.-), encoded by fig|6666666.1032887.peg.1150 or fig|6666666.1032887.peg.3390 or fig|6666666.1032887.peg.3184 or fig|6666666.1032887.peg.83.
- Cd2+ [c0pr] + H2O [c0pr] + ATP [c0pr] ⇌ ADP [c0pr] + Phosphate [c0pr] + H+ [c0pr] + Cd2+ [extracellular space]. Cadmium translocating P type ATPase (EC 3.6.3.3, 3.6.3.46, 3.A.3.-.-), encoded by fig|6666666.670881.peg.260 or fig|6666666.670881.peg.670.
- Cbl [extracellular space] + H2O [c0bf] + ATP [c0bf] → Cbl [c0bf] + ADP [c0bf] + Phosphate [c0bf] + H+ [c0bf]. Cob(1)alamin transport via ABC system (EC 3.6.3.33), encoded by unknown gene and (fig|6666666.1032887.peg.3694 or fig|6666666.1032887.peg.2175) and (fig|6666666.1032887.peg.2180) and unknown gene.
- H2O [c0bf] → H2O [extracellular space]. H2Ot5, encoded by unknown gene.
- L-Glutamate [extracellular space] + Na+ [extracellular space] ⇌ L-Glutamate [c0bf] + Na+ [c0bf]. Na plus glutamate symport, encoded by fig|6666666.1032887.peg.1796.
- chromate [c0bf] + H+ [extracellular space] ⇌ chromate [extracellular space] + H+ [c0bf]. chromate transport out via proton antiport (EC 2.A.51.-.-), encoded by fig|6666666.1032887.peg.1253.
- chromate [c0pr] + H+ [extracellular space] ⇌ H+ [c0pr] + chromate [extracellular space]. chromate transport out via proton antiport (EC 2.A.51.-.-), encoded by fig|6666666.670881.peg.2784 or fig|6666666.670881.peg.2785.
- Cys-Gly [extracellular space] + H2O [c0bf] + ATP [c0bf] → Cys-Gly [c0bf] + ADP [c0bf] + Phosphate [c0bf] + H+ [c0bf]. oligopeptide transporting ATPase (EC 3.6.3.23, 3.A.1.5.-), encoded by fig|6666666.1032887.peg.2751.
- NH3 [extracellular space] ⇌ NH3 [c0bf]. Ammonia transport via diffusion, encoded by fig|6666666.1032887.peg.3920 or fig|6666666.1032887.peg.2758.
- Nicotinamide ribonucleotide [extracellular space] ⇌ Nicotinamide ribonucleotide [c0bf]. NMN permease, encoded by fig|6666666.1032887.peg.2290.
- Gly-Met [extracellular space] + H2O [c0bf] + ATP [c0bf] → Gly-Met [c0bf] + ADP [c0bf] + Phosphate [c0bf] + H+ [c0bf]. oligopeptide transporting ATPase (EC 3.6.3.23, 3.A.1.5.-), encoded by fig|6666666.1032887.peg.2751.
- Phosphate [extracellular space] + H2O [c0bf] + ATP [c0bf] ⇌ ADP [c0bf] + 2 Phosphate [c0bf] + H+ [c0bf]. phosphate transporting ATPase (EC 3.6.3.27, 3.A.1.7.-, 7.3.2.1), encoded by (fig|6666666.1032887.peg.1144) and unknown genes.
- L-Methionine [extracellular space] + H2O [c0bf] + ATP [c0bf] → L-Methionine [c0bf] + ADP [c0bf] + Phosphate [c0bf] + H+ [c0bf]. nonpolar amino acid transporting ATPase (EC 3.6.3.22), encoded by unknown gene and (fig|6666666.1032887.peg.3148 or fig|6666666.1032887.peg.721) and (fig|6666666.1032887.peg.722 or fig|6666666.1032887.peg.3147).
- Zn2+ [extracellular space] + H2O [c0bf] + ATP [c0bf] → Zn2+ [c0bf] + ADP [c0bf] + Phosphate [c0bf] + H+ [c0bf]. zinc transport via ABC system (EC 3.A.1.15.-, 7.2.2.s), encoded by (fig|6666666.1032887.peg.739) and unknown genes.
- ala-L-asp-L [extracellular space] + H2O [c0bf] + ATP [c0bf] → ala-L-asp-L [c0bf] + ADP [c0bf] + Phosphate [c0bf] + H+ [c0bf]. oligopeptide transporting ATPase (EC 3.6.3.23, 3.A.1.5.-), encoded by fig|6666666.1032887.peg.2751.
- Gly-Phe [extracellular space] + H2O [c0bf] + ATP [c0bf] → ADP [c0bf] + Phosphate [c0bf] + H+ [c0bf] + Gly-Phe [c0bf]. Gly-Phe ABC transporters (EC 3.A.1.5.-), encoded by fig|6666666.1032887.peg.2751.
- Xylose [extracellular space] + H+ [extracellular space] ⇌ H+ [c0bf] + Xylose [c0bf]. D-xylose transport in via proton symport, encoded by fig|6666666.1032887.peg.1934.
- D-Methionine [extracellular space] + H2O [c0bf] + ATP [c0bf] → D-Methionine [c0bf] + ADP [c0bf] + Phosphate [c0bf] + H+ [c0bf]. D methionine transport via ABC system (EC 7.4.2.j), encoded by (fig|6666666.1032887.peg.3147 or fig|6666666.1032887.peg.722) and unknown gene and (fig|6666666.1032887.peg.3148 or fig|6666666.1032887.peg.721).
- Gly-Cys [extracellular space] + H2O [c0bf] + ATP [c0bf] → ADP [c0bf] + Phosphate [c0bf] + H+ [c0bf] + Gly-Cys [c0bf]. Gly-Cys ABC transporters (EC 3.A.1.5.-), encoded by fig|6666666.1032887.peg.2751.
- Gly-Gln [extracellular space] + H2O [c0bf] + ATP [c0bf] → ADP [c0bf] + Phosphate [c0bf] + H+ [c0bf] + Gly-Gln [c0bf]. oligopeptide transporting ATPase (EC 3.6.3.23, 3.A.1.5.-), encoded by fig|6666666.1032887.peg.2751.
- Riboflavin [extracellular space] + H+ [extracellular space] ⇌ H+ [c0bf] + Riboflavin [c0bf]. riboflavin transport in via proton symport, encoded by fig|6666666.1032887.peg.1306.
- L-Arabinose [extracellular space] + H2O [c0bf] + ATP [c0bf] → ADP [c0bf] + Phosphate [c0bf] + H+ [c0bf] + L-Arabinose [c0bf]. L arabinose transport via ABC system, encoded by fig|6666666.1032887.peg.1972.
- Amylotriose [extracellular space] + H2O [c0bf] + ATP [c0bf] → Amylotriose [c0bf] + ADP [c0bf] + Phosphate [c0bf] + H+ [c0bf]. ATP phosphohydrolase disaccharide importing (EC 3.6.3.18), encoded by unknown gene and (fig|6666666.1032887.peg.1972) and (fig|6666666.1032887.peg.2981 or fig|6666666.1032887.peg.1812 or fig|6666666.1032887.peg.857 or fig|6666666.1032887.peg.2189 or fig|6666666.1032887.peg.525) and unknown gene.
- Vitamin B12r [extracellular space] + H2O [c0bf] + ATP [c0bf] → Vitamin B12r [c0bf] + ADP [c0bf] + Phosphate [c0bf] + H+ [c0bf]. ATP phosphohydrolase vitamin B12 importing (EC 3.6.3.33), encoded by (fig|6666666.1032887.peg.2180) and (fig|6666666.1032887.peg.2175 or fig|6666666.1032887.peg.3694) and unknown gene.
- Thyminose [extracellular space] + H2O [c0bf] + ATP [c0bf] → Thyminose [c0bf] + ADP [c0bf] + Phosphate [c0bf] + H+ [c0bf]. monosaccharide transporting ATPase (EC 3.6.3.17), encoded by unknown genes and (fig|6666666.1032887.peg.3711).
- H2O [c0bf] + ATP [c0bf] + Maltose [extracellular space] → ADP [c0bf] + Phosphate [c0bf] + H+ [c0bf] + Maltose [c0bf]. Maltose-ABC transport (EC 3.6.3.18, 3.6.3.19, 3.A.1.1.-), encoded by fig|6666666.1032887.peg.1972 or fig|6666666.1032887.peg.1972 or (unknown gene and (fig|6666666.1032887.peg.857 or fig|6666666.1032887.peg.1812 or fig|6666666.1032887.peg.525 or fig|6666666.1032887.peg.2189 or fig|6666666.1032887.peg.2981) and unknown gene).
- Arsenate [c0bf] → Arsenate [extracellular space]. Arsenate transporter, encoded by fig|6666666.1032887.peg.453.
- Gly-Tyr [extracellular space] + H2O [c0bf] + ATP [c0bf] → ADP [c0bf] + Phosphate [c0bf] + H+ [c0bf] + Gly-Tyr [c0bf]. Gly-Try ABC transporters (EC 3.A.1.5.-), encoded by fig|6666666.1032887.peg.2751.
- fe3 [extracellular space] + H2O [c0bf] + ATP [c0bf] → fe3 [c0bf] + ADP [c0bf] + Phosphate [c0bf] + H+ [c0bf]. ATP phosphohydrolase ferric ion transporting (EC 3.6.3.30, 7.2.2.e), encoded by unknown gene.
- H+ [c0bf] + Na+ [extracellular space] ⇌ H+ [extracellular space] + Na+ [c0bf]. Proton sodium antiport, encoded by fig|6666666.1032887.peg.3504 or fig|6666666.1032887.peg.1963 or fig|6666666.1032887.peg.2001 or ((fig|6666666.1032887.peg.2001 or fig|6666666.1032887.peg.1963 or fig|6666666.1032887.peg.3504) and unknown gene).
- Co2+ [c0bf] ⇌ Co2+ [extracellular space]. cobalt transport in/out via permease (no H+), encoded by fig|6666666.1032887.peg.1992.
- Co2+ [extracellular space] ⇌ Co2+ [c0pr]. cobalt transport in/out via permease (no H+), encoded by unknown gene.
- L-Methionine S-oxide [extracellular space] + H2O [c0bf] + ATP [c0bf] → L-Methionine S-oxide [c0bf] + ADP [c0bf] + Phosphate [c0bf] + H+ [c0bf]. L-methionine S-oxide transport via ABC system, encoded by (fig|6666666.1032887.peg.3147 or fig|6666666.1032887.peg.722) and (fig|6666666.1032887.peg.3148 or fig|6666666.1032887.peg.721) and unknown gene.
- Hg2+ [c0bf] + H2O [c0bf] + ATP [c0bf] → Hg2+ [extracellular space] + ADP [c0bf] + Phosphate [c0bf] + H+ [c0bf]. Mercury (Hg+2) ABC transporter, encoded by fig|6666666.1032887.peg.83 or fig|6666666.1032887.peg.3184 or fig|6666666.1032887.peg.3390 or fig|6666666.1032887.peg.1150.
- Hg2+ [c0pr] + H2O [c0pr] + ATP [c0pr] ⇌ ADP [c0pr] + Phosphate [c0pr] + H+ [c0pr] + Hg2+ [extracellular space]. Mercury (Hg+2) ABC transporter, encoded by fig|6666666.670881.peg.670 or fig|6666666.670881.peg.260.
- Ala-Leu [extracellular space] + H2O [c0bf] + ATP [c0bf] → ADP [c0bf] + Phosphate [c0bf] + H+ [c0bf] + Ala-Leu [c0bf]. oligopeptide transporting ATPase (EC 3.6.3.23, 3.A.1.5.-), encoded by fig|6666666.1032887.peg.2751.
- gly-asp-L [extracellular space] + H2O [c0bf] + ATP [c0bf] → ADP [c0bf] + Phosphate [c0bf] + H+ [c0bf] + gly-asp-L [c0bf]. oligopeptide transporting ATPase (EC 3.6.3.23), encoded by fig|6666666.1032887.peg.2751.
- D-Glucose [extracellular space] + Phosphoenolpyruvate [c0bf] → Pyruvate [c0bf] + D-glucose-6-phosphate [c0bf]. D glucose transport via PEP Pyr PTS, encoded by (fig|6666666.1032887.peg.602) and unknown genes. Closed in the default model.
- Phosphate [extracellular space] + 3 Na+ [extracellular space] ⇌ Phosphate [c0bf] + 3 Na+ [c0bf]. phosphate transport inout via three Na plus symporter (EC 2.A.58.-.-), encoded by fig|6666666.1032887.peg.3260.
- HYXN [extracellular space] + H+ [extracellular space] ⇌ H+ [c0bf] + HYXN [c0bf]. Hypoxanthine ion-coupled transport, encoded by fig|6666666.1032887.peg.523.
- gly-pro-L [extracellular space] + H2O [c0bf] + ATP [c0bf] → ADP [c0bf] + Phosphate [c0bf] + H+ [c0bf] + gly-pro-L [c0bf]. Dipeptide transport via ABC system (gly-pro-L) (EC 3.A.1.5.-), encoded by fig|6666666.1032887.peg.2751.
- Sulfate [extracellular space] + H+ [extracellular space] ⇌ Sulfate [c0bf] + H+ [c0bf]. sulfate transport in via proton symport (EC 2.A.53.-.-), encoded by fig|6666666.1032887.peg.3135.
- Maltohexaose [extracellular space] + H2O [c0bf] + ATP [c0bf] → ADP [c0bf] + Phosphate [c0bf] + H+ [c0bf] + Maltohexaose [c0bf]. maltohexaose transport via ABC system, encoded by fig|6666666.1032887.peg.1972 or fig|6666666.1032887.peg.525 or fig|6666666.1032887.peg.2189 or fig|6666666.1032887.peg.857 or fig|6666666.1032887.peg.1812 or fig|6666666.1032887.peg.2981.
- Gly-Leu [extracellular space] + H2O [c0bf] + ATP [c0bf] → ADP [c0bf] + Phosphate [c0bf] + H+ [c0bf] + Gly-Leu [c0bf]. Gly-Leu ABC transporters (EC 3.A.1.5.-), encoded by fig|6666666.1032887.peg.2751.
- BIOT [extracellular space] + H2O [c0bf] + ATP [c0bf] → BIOT [c0bf] + ADP [c0bf] + Phosphate [c0bf] + H+ [c0bf]. Biotin ABC transporter, encoded by fig|6666666.1032887.peg.1470.
- K+ [c0bf] + H+ [extracellular space] ⇌ K+ [extracellular space] + H+ [c0bf]. potassium transport out via proton antiport (EC 2.A.37.-.-), encoded by fig|6666666.1032887.peg.682.
- O2 [extracellular space] ⇌ O2 [c0bf]. O2 transport via diffusion, encoded by unknown gene.
- Vitamin B12 [extracellular space] + H2O [c0bf] + ATP [c0bf] → Vitamin B12 [c0bf] + ADP [c0bf] + Phosphate [c0bf] + H+ [c0bf]. Vitamin ABC transport, encoded by (fig|6666666.1032887.peg.2180) and (fig|6666666.1032887.peg.3694 or fig|6666666.1032887.peg.2175) and unknown gene.
- gly-glu-L [extracellular space] + H2O [c0bf] + ATP [c0bf] → ADP [c0bf] + Phosphate [c0bf] + H+ [c0bf] + gly-glu-L [c0bf]. Dipeptide transport via ABC system (gly-glu), encoded by fig|6666666.1032887.peg.2751.
- Ala-Gln [extracellular space] + H2O [c0bf] + ATP [c0bf] → ADP [c0bf] + Phosphate [c0bf] + H+ [c0bf] + Ala-Gln [c0bf]. oligopeptide transporting ATPase (EC 3.6.3.23, 3.A.1.5.-), encoded by fig|6666666.1032887.peg.2751.
- Uracil [extracellular space] + H+ [extracellular space] ⇌ H+ [c0bf] + Uracil [c0bf]. Uracil permease (EC 2.A.40.-.-), encoded by fig|6666666.1032887.peg.2816.
- met-L-ala-L [extracellular space] + H2O [c0bf] + ATP [c0bf] → ADP [c0bf] + Phosphate [c0bf] + H+ [c0bf] + met-L-ala-L [c0bf]. Dipeptide transport via ABC system (met-ala) (EC 3.A.1.5.-), encoded by fig|6666666.1032887.peg.2751.
- gly-asn-L [extracellular space] + H2O [c0bf] + ATP [c0bf] → gly-asn-L [c0bf] + ADP [c0bf] + Phosphate [c0bf] + H+ [c0bf]. Dipeptide transport via ABC system (gly-asn) (EC 3.A.1.5.-), encoded by fig|6666666.1032887.peg.2751.
- Ala-His [extracellular space] + H2O [c0bf] + ATP [c0bf] → ADP [c0bf] + Phosphate [c0bf] + H+ [c0bf] + Ala-His [c0bf]. oligopeptide transporting ATPase (EC 3.6.3.23, 3.A.1.5.-), encoded by fig|6666666.1032887.peg.2751.
- CO2 [extracellular space] ⇌ CO2 [c0bf]. CO2 transporter via diffusion, encoded by unknown gene.
- H2O [c0bf] + ATP [c0bf] + D-Glucose [extracellular space] → ADP [c0bf] + Phosphate [c0bf] + D-Glucose [c0bf] + H+ [c0bf]. D-Glucose-ABC transport (EC 7.5.2.-), encoded by fig|6666666.1032887.peg.1972. Closed in the default model.
- D-Glucose [extracellular space] ⇌ D-Glucose [c0bf]. rxn Glucose TRANS 2, no gene assigned.
- Menaquinone 7 [extracellular space] → Menaquinone 7 [c0bf]. Menaquinone transport, encoded by unknown gene.
- Mn2+ [extracellular space] + H+ [extracellular space] → Mn2+ [c0bf] + H+ [c0bf]. manganese transport in via proton symport (EC 2.A.55.-.-), encoded by unknown gene.
- ocdca [extracellular space] + H+ [extracellular space] → H+ [c0bf] + ocdca [c0bf]. Octadecanoate transport via proton symport, encoded by unknown gene.
- PAN [extracellular space] + Na+ [extracellular space] → PAN [c0bf] + Na+ [c0bf]. Pantothenate sodium symporter, encoded by unknown gene.
- L-Isoleucine [extracellular space] + H+ [extracellular space] → L-Isoleucine [c0bf] + H+ [c0bf]. Branched chain amino acid:H+ symporter (Isoleucine), encoded by unknown gene.
- L-Tryptophan [extracellular space] + H+ [extracellular space] → H+ [c0bf] + L-Tryptophan [c0bf]. L-tryptophan transport in via proton symport (EC 2.A.3.1.-), encoded by unknown gene.
- Spermidine [extracellular space] + H2O [c0bf] + ATP [c0bf] → ADP [c0bf] + Spermidine [c0bf] + H+ [c0bf] + Phosphate [c0bf]. spermidine transport via ABC system (EC 3.6.3.31), encoded by unknown gene.
- Ca2+ [extracellular space] + H+ [c0bf] → Ca2+ [c0bf] + H+ [extracellular space]. calcium transport in/out via proton antiporter (EC 2.A.19.-.-), encoded by unknown gene.
- Thiamin [extracellular space] + H+ [extracellular space] → H+ [c0bf] + Thiamin [c0bf]. Thiamine transporter, encoded by unknown gene.
- meso-2,6-Diaminopimelate [extracellular space] + H2O [c0bf] + ATP [c0bf] → ADP [c0bf] + meso-2,6-Diaminopimelate [c0bf] + H+ [c0bf] + Phosphate [c0bf]. M-diaminopimelic acid ABC transport (EC 7.4.2.-), encoded by unknown gene.
- Folate [extracellular space] + H+ [extracellular space] → Folate [c0bf] + H+ [c0bf]. folate transport via proton simport, encoded by unknown gene.
- Heme [extracellular space] + H2O [c0bf] + ATP [c0bf] → ADP [c0bf] + Heme [c0bf] + H+ [c0bf] + Phosphate [c0bf]. Heme transport via ABC system, encoded by unknown gene.
- H+ [c0bf] + Butyrate [c0bf] → Butyrate [extracellular space] + H+ [extracellular space]. Butyrate transport via proton symport, reversible, no gene assigned.
- N2 [extracellular space] ⇌ N2 [c0bf]. rxn N2 TRANS 2, no gene assigned.
- CELB [extracellular space] → CELB [c0bf]. rxn CELB TRANS 2, no gene assigned. Closed in the default model.
- Adenosine [extracellular space] + H+ [extracellular space] ⇌ Adenosine [c0pr] + H+ [c0pr]. ADNt2r, encoded by fig|6666666.670881.peg.1127.
- H+ [extracellular space] + Fumarate [extracellular space] ⇌ Fumarate [c0pr] + H+ [c0pr]. Transport of dicarboxylates extracellular (EC 2.A.56.-.-), encoded by fig|6666666.670881.peg.1132.
- H2 [c0pr] + Ubiquinone-8 [c0pr] + 2 H+ [c0pr] → Ubiquinol-8 [c0pr] + 2 H+ [extracellular space]. hydrogenase (ubiquinone-8: 2 protons) (EC 1.18.99.1), encoded by unknown genes and fig|6666666.670881.peg.1330 and unknown genes.
- Succinate [extracellular space] + H+ [extracellular space] ⇌ Succinate [c0pr] + H+ [c0pr]. Transport of succinate extracellular (EC 2.A.56.-.-), encoded by fig|6666666.670881.peg.1132.
- Pb [c0pr] + H2O [c0pr] + ATP [c0pr] → ADP [c0pr] + Phosphate [c0pr] + H+ [c0pr] + Pb [extracellular space]. Lead (Pb+2) ABC transporter, encoded by fig|6666666.670881.peg.670 or fig|6666666.670881.peg.260.
- Deoxyuridine [extracellular space] + H+ [extracellular space] ⇌ Deoxyuridine [c0pr] + H+ [c0pr]. deoxyuridine transport in via proton symport, encoded by fig|6666666.670881.peg.1127.
- L-Proline [extracellular space] + Na+ [extracellular space] ⇌ L-Proline [c0pr] + Na+ [c0pr]. Na plus Proline L symporter, encoded by fig|6666666.670881.peg.1333.
- Inosine [extracellular space] + H+ [extracellular space] ⇌ H+ [c0pr] + Inosine [c0pr]. INSt2r, encoded by fig|6666666.670881.peg.1127.
- H2O [c0pr] ⇌ H2O [extracellular space]. H2Ot5, encoded by unknown gene.
- Cytidine [extracellular space] + H+ [extracellular space] ⇌ Cytidine [c0pr] + H+ [c0pr]. Transport of cytidine extracellular, encoded by fig|6666666.670881.peg.1127.
- Thymidine [extracellular space] + H+ [extracellular space] ⇌ Thymidine [c0pr] + H+ [c0pr]. Transport of thymidine extracellular, encoded by fig|6666666.670881.peg.1127.
- NH3 [extracellular space] ⇌ NH3 [c0pr]. Ammonia transport via diffusion, encoded by fig|6666666.670881.peg.2080.
- 0.5 O2 [c0pr] + 2.5 H+ [c0pr] + Ubiquinol-8 [c0pr] → H2O [c0pr] + 2.5 H+ [extracellular space] + Ubiquinone-8 [c0pr]. cytochrome oxidase bo3 (ubiquinol-8: 2.5 protons), encoded by (fig|6666666.670881.peg.1330 and fig|6666666.670881.peg.1331) or unknown genes and fig|6666666.670881.peg.2549 and unknown gene).
- Deoxyadenosine [extracellular space] + H+ [extracellular space] ⇌ Deoxyadenosine [c0pr] + H+ [c0pr]. Transport of deoxyadenosine extracellular, encoded by fig|6666666.670881.peg.1127 and unknown gene.
- Uridine [extracellular space] + H+ [extracellular space] ⇌ H+ [c0pr] + Uridine [c0pr]. Uridine permease, encoded by fig|6666666.670881.peg.1127.
- Deoxycytidine [extracellular space] + H+ [extracellular space] ⇌ H+ [c0pr] + Deoxycytidine [c0pr]. Transport of deoxycytidine extracellular, encoded by fig|6666666.670881.peg.1127.
- Phosphoenolpyruvate [c0pr] + Dulcose [extracellular space] ⇌ Galactitol 1-phosphate [c0pr] + Pyruvate [c0pr]. Galactitol transport via PEP:Pyr PTS, encoded by unknown genes and fig|6666666.670881.peg.1360 and unknown gene.
- H+ [extracellular space] + Xylose [extracellular space] ⇌ H+ [c0pr] + Xylose [c0pr]. D-xylose transport in via proton symport, encoded by fig|6666666.670881.peg.2719 or (unknown gene and fig|6666666.670881.peg.1709).
- L-Aspartate [extracellular space] + H+ [extracellular space] ⇌ L-Aspartate [c0pr] + H+ [c0pr]. Aspartate-H+ symport, encoded by unknown gene and fig|6666666.670881.peg.1132.
- Deoxyguanosine [extracellular space] + H+ [extracellular space] ⇌ H+ [c0pr] + Deoxyguanosine [c0pr]. deoxyguanosine transport in via proton symport, encoded by fig|6666666.670881.peg.1127.
- Glucuronate [extracellular space] + H+ [extracellular space] ⇌ Glucuronate [c0pr] + H+ [c0pr]. D glucuronate transport via proton symport reversible (EC 2.A.1.14.-), encoded by fig|6666666.670881.peg.1358.
- NADH [c0pr] + 4.5 H+ [c0pr] + Ubiquinone-8 [c0pr] ⇌ NAD [c0pr] + 3.5 H+ [extracellular space] + Ubiquinol-8 [c0pr]. NADH dehydrogenase (ubiquinone-8 & 3.5 protons) (EC 1.6.5.3), encoded by fig|6666666.670881.peg.1810 and fig|6666666.670881.peg.1804 and fig|6666666.670881.peg.1808 and fig|6666666.670881.peg.1809 and fig|6666666.670881.peg.1802 and fig|6666666.670881.peg.1811 and fig|6666666.670881.peg.1807 and fig|6666666.670881.peg.1806 and unknown gene and fig|6666666.670881.peg.1803 and unknown gene and fig|6666666.670881.peg.1809 and fig|6666666.670881.peg.1805 and unknown gene.
- L-Asparagine [extracellular space] + H+ [extracellular space] ⇌ H+ [c0pr] + L-Asparagine [c0pr]. L-asparagine transport in via proton symport, encoded by fig|6666666.670881.peg.1132.
- Deoxyinosine [extracellular space] + H+ [extracellular space] ⇌ Deoxyinosine [c0pr] + H+ [c0pr]. deoxyinosine transport in via proton symport, encoded by fig|6666666.670881.peg.1127.
- D-Galacturonate [extracellular space] + H+ [extracellular space] ⇌ H+ [c0pr] + D-Galacturonate [c0pr]. D galacturonate transport via proton symport reversible (EC 2.A.1.14.-), encoded by fig|6666666.670881.peg.1358.
- Galactose [extracellular space] + H+ [extracellular space] ⇌ H+ [c0pr] + Galactose [c0pr]. D-galactose transport in via proton symport, encoded by fig|6666666.670881.peg.2163.
- L-Lactate [extracellular space] + H+ [extracellular space] ⇌ L-Lactate [c0pr] + H+ [c0pr]. L-lactate reversible transport via proton symport, encoded by fig|6666666.670881.peg.1689.
- H2O [c0pr] + ATP [c0pr] + fe3 [extracellular space] → fe3 [c0pr] + ADP [c0pr] + Phosphate [c0pr] + H+ [c0pr]. ATP phosphohydrolase ferric ion transporting (EC 3.6.3.30, 7.2.2.e), encoded by unknown gene.
- H+ [c0pr] + Na+ [extracellular space] ⇌ H+ [extracellular space] + Na+ [c0pr]. Proton sodium antiport, encoded by fig|6666666.670881.peg.48 or (fig|6666666.670881.peg.48 and unknown gene).
- Guanosine [extracellular space] + H+ [extracellular space] ⇌ H+ [c0pr] + Guanosine [c0pr]. Guanosine ion-coupled transport, encoded by fig|6666666.670881.peg.1127.
- Cl- [c0pr] ⇌ Cl- [extracellular space]. chlorideion transport out via diffusion, encoded by fig|6666666.670881.peg.231.
- Cl- [extracellular space] → Cl- [c0bf]. chlorideion transport out via diffusion, encoded by unknown gene.
- Phosphate [extracellular space] + 3 Na+ [extracellular space] ⇌ Phosphate [c0pr] + 3 Na+ [c0pr]. phosphate transport inout via three Na plus symporter (EC 2.A.58.-.-), encoded by fig|6666666.670881.peg.2604 or fig|6666666.670881.peg.1309.
- 0.5 O2 [c0pr] + 2 H+ [c0pr] + Menaquinol 8 [c0pr] → H2O [c0pr] + 2 H+ [extracellular space] + Menaquinone 8 [c0pr]. cytochrome oxidase bd (menaquinol-8: 2 protons), encoded by fig|6666666.670881.peg.1330 or fig|6666666.670881.peg.1331 or fig|6666666.670881.peg.2549.
- H+ [extracellular space] + HYXN [extracellular space] ⇌ H+ [c0pr] + HYXN [c0pr]. Hypoxanthine ion-coupled transport, encoded by fig|6666666.670881.peg.885 or fig|6666666.670881.peg.2484.
- Sulfate [extracellular space] + H+ [extracellular space] ⇌ Sulfate [c0pr] + H+ [c0pr]. sulfate transport in via proton symport (EC 2.A.53.-.-), encoded by fig|6666666.670881.peg.2517 or fig|6666666.670881.peg.1744.
- O2 [extracellular space] ⇌ O2 [c0pr]. O2 transport via diffusion, encoded by unknown gene.
- H+ [extracellular space] + Uracil [extracellular space] ⇌ H+ [c0pr] + Uracil [c0pr]. Uracil permease (EC 2.A.40.-.-), encoded by fig|6666666.670881.peg.716.
- K+ [extracellular space] ⇌ K+ [c0pr]. Potassium uptake (EC 1.A.1.-.-), encoded by fig|6666666.670881.peg.1714.
- L-Malate [extracellular space] + H+ [extracellular space] ⇌ H+ [c0pr] + L-Malate [c0pr]. Maltose permease MAL31 (EC 2.A.56.-.-), encoded by fig|6666666.670881.peg.1132.
- L-Lysine [c0pr] + H+ [extracellular space] ⇌ L-Lysine [extracellular space] + H+ [c0pr]. L lysine transport out via proton antiport reversible, encoded by fig|6666666.670881.peg.237.
- CO2 [extracellular space] ⇌ CO2 [c0pr]. CO2 transporter via diffusion, encoded by unknown gene.
- K+ [c0pr] + Zn2+ [extracellular space] + H+ [c0pr] ⇌ Zn2+ [c0pr] + H+ [extracellular space] + K+ [extracellular space]. ZN2t4, encoded by unknown gene.
- Mn2+ [extracellular space] + H+ [extracellular space] ⇌ Mn2+ [c0pr] + H+ [c0pr]. manganese transport in via proton symport (EC 2.A.55.-.-), encoded by unknown gene.
- Oxidized glutathione [extracellular space] → Oxidized glutathione [c0pr]. oxidized glutathione irreversible uniport, encoded by unknown gene.
- L-Phenylalanine [extracellular space] + H+ [extracellular space] → H+ [c0pr] + L-Phenylalanine [c0pr]. PHEt6 (EC 2.A.3.1.-), encoded by unknown gene.
- ocdca [extracellular space] + H+ [extracellular space] → ocdca [c0pr] + H+ [c0pr]. Octadecanoate transport via proton symport, encoded by unknown gene.
- H2O [c0pr] + L-Methionine [extracellular space] + ATP [c0pr] → Phosphate [c0pr] + L-Methionine [c0pr] + ADP [c0pr] + H+ [c0pr]. nonpolar amino acid transporting ATPase (EC 3.6.3.22), encoded by unknown gene.
- Menaquinone 7 [extracellular space] → Menaquinone 7 [c0pr]. Menaquinone transport, encoded by unknown gene.
- Myristic acid [extracellular space] + H+ [extracellular space] → H+ [c0pr] + Myristic acid [c0pr]. Tetradecanoate transport via proton symport, encoded by unknown gene.
- L-Arginine [extracellular space] + H2O [c0pr] + ATP [c0pr] → L-Arginine [c0pr] + Phosphate [c0pr] + ADP [c0pr] + H+ [c0pr]. ATP phosphohydrolase polar amino acid importing (EC 3.6.3.21, 3.A.1.3.-), encoded by unknown gene.
- H+ [c0pr] + Ca2+ [extracellular space] ⇌ Ca2+ [c0pr] + H+ [extracellular space]. calcium transport in/out via proton antiporter (EC 2.A.19.-.-), encoded by unknown gene.
- Putrescine [extracellular space] + ATP [c0pr] + H2O [c0pr] → Putrescine [c0pr] + Phosphate [c0pr] + H+ [c0pr] + ADP [c0pr]. putrescine transport via ABC system (EC 3.6.3.31), encoded by unknown gene.
- H2S2O3 [extracellular space] + ATP [c0pr] + H2O [c0pr] → H+ [c0pr] + ADP [c0pr] + Phosphate [c0pr] + H2S2O3 [c0pr]. thiosulfate transport via ABC system (EC 3.6.3.25, 7.3.2.d), encoded by unknown gene. Closed in the default model.
- L-Tyrosine [extracellular space] + H+ [extracellular space] → H+ [c0pr] + L-Tyrosine [c0pr]. TYRt6 (EC 2.A.3.1.-), encoded by unknown gene.
- ATP [c0pr] + L-Isoleucine [extracellular space] + H2O [c0pr] → ADP [c0pr] + H+ [c0pr] + Phosphate [c0pr] + L-Isoleucine [c0pr]. nonpolar amino acid transporting ATPase (EC 3.6.3.22), encoded by unknown gene.
- Folate [extracellular space] + H+ [extracellular space] ⇌ H+ [c0pr] + Folate [c0pr]. folate transport via proton simport, encoded by unknown gene.
- Thiamine phosphate [extracellular space] + H+ [extracellular space] → H+ [c0pr] + Thiamine phosphate [c0pr]. Trimetaphosphate transport in via proton symport, encoded by unknown gene.
- 4-Hydroxybenzoate [extracellular space] + H+ [extracellular space] → 4-Hydroxybenzoate [c0pr] + H+ [c0pr]. 4-Hydroxybenzoate transport via proton symport, encoded by unknown gene.
- Riboflavin [extracellular space] + H+ [extracellular space] → H+ [c0pr] + Riboflavin [c0pr]. riboflavin transport in via proton symport, encoded by unknown gene.
- Spermidine [extracellular space] + ATP [c0pr] + H2O [c0pr] → Spermidine [c0pr] + H+ [c0pr] + ADP [c0pr] + Phosphate [c0pr]. spermidine transport via ABC system (EC 3.6.3.31), encoded by unknown gene. Closed in the default model.
- N2 [extracellular space] ⇌ N2 [c0pr]. Nitrogen exchange, diffusion, encoded by unknown gene.
- ATP [c0pr] + Heme [extracellular space] + H2O [c0pr] → Phosphate [c0pr] + H+ [c0pr] + ADP [c0pr] + Heme [c0pr]. Heme transport via ABC system, encoded by unknown gene.
- 4-Hydroxy-benzylalcohol [c0pr] → 4-Hydroxy-benzylalcohol [extracellular space]. transport of 4-hydroxybenzyl alcohol [extraorganism-cytosol](passive), encoded by unknown gene.
- Pectin [extracellular space] + H+ [extracellular space] → Pectin [c0pr] + H+ [c0pr]. Pectin transport in via proton symport, no gene assigned.
- Glycolaldehyde [c0pr] ⇌ Glycolaldehyde [extracellular space]. Glycoaldehydye reversible transport, no gene assigned.
- Acetate [c0pr] + H+ [c0pr] ⇌ Acetate [extracellular space] + H+ [extracellular space]. acetate reversible transport via proton symport (EC 2.A.1.13.-), no gene assigned.
- Propionate [c0pr] + H+ [c0pr] ⇌ Propionate [extracellular space] + H+ [extracellular space]. propionate transport in via proton symport (EC 2.A.20.-.-), no gene assigned.
- ACP [extracellular space] → ACP [c0pr]. rxn ACP TRANS 2, no gene assigned.
- Formate [extracellular space] ⇌ Formate [c0pr]. cpd00047 c0 TRANSPORTER, no gene assigned.
- H2S [extracellular space] ⇌ H2S [c0pr]. cpd00239 c0 TRANSPORTER, no gene assigned.
- Cellulose [extracellular space] → Cellulose [c0pr]. cpd11746 c0 TRANSPORTER, no gene assigned. Closed in the default model.
- CELB [extracellular space] → CELB [c0pr]. Cellobiose Transporter 2, no gene assigned. Closed in the default model.
- 0.5 Biomass [c0bf] + 0.5 Biomass [c0pr] → Biomass [cytosol]. Community_biomass, no gene assigned.
- Cu2+ [extracellular space] + H2O [c0bf] + ATP [c0bf] → Cu2+ [c0bf] + ADP [c0bf] + Phosphate [c0bf] + H+ [c0bf]. Copper transport via ABC system, encoded by fig|6666666.1032887.peg.1150 or fig|6666666.1032887.peg.3390 or fig|6666666.1032887.peg.3184 or fig|6666666.1032887.peg.83.
- H2O [c0bf] + ATP [c0bf] + Cu2+ [c0bf] → ADP [c0bf] + Phosphate [c0bf] + Cu2+ [extracellular space] + H+ [c0bf]. Copper transporting ATPase (EC 3.6.3.-, 3.6.3.4, 3.A.3.-.-), encoded by fig|6666666.1032887.peg.3184 or fig|6666666.1032887.peg.83 or fig|6666666.1032887.peg.1150 or fig|6666666.1032887.peg.3390.
- H2O [c0pr] + ATP [c0pr] + Cu2+ [extracellular space] → Cu2+ [c0pr] + ADP [c0pr] + Phosphate [c0pr] + H+ [c0pr]. Copper transport via ABC system, encoded by fig|6666666.670881.peg.670 or fig|6666666.670881.peg.260.
- H2O [c0pr] + ATP [c0pr] + Cu2+ [c0pr] → ADP [c0pr] + Phosphate [c0pr] + Cu2+ [extracellular space] + H+ [c0pr]. Copper transporting ATPase (EC 3.6.3.-, 3.6.3.4, 3.A.3.-.-), encoded by fig|6666666.670881.peg.670 or fig|6666666.670881.peg.260.
- Mg [extracellular space] + H2O [c0bf] + ATP [c0bf] → Mg [c0bf] + ADP [c0bf] + Phosphate [c0bf] + H+ [c0bf]. Mg2 plus importing ATPase (EC 3.6.3.2, 7.2.2.m), encoded by unknown gene.
- Mg [c0bf] ⇌ Mg [extracellular space]. magnesium transport in/out via permease (no H+) (EC 1.A.35.-.-), encoded by fig|6666666.1032887.peg.1992.
- H2O [c0pr] + ATP [c0pr] + Mg [extracellular space] ⇌ Mg [c0pr] + ADP [c0pr] + Phosphate [c0pr] + H+ [c0pr]. Mg2 plus importing ATPase (EC 3.6.3.2, 7.2.2.m), encoded by unknown gene.
- D-Ribose [extracellular space] + H2O [c0bf] + ATP [c0bf] → ADP [c0bf] + Phosphate [c0bf] + H+ [c0bf] + D-Ribose [c0bf]. monosaccharide transporting ATPase (EC 3.6.3.17), encoded by unknown genes and (fig|6666666.1032887.peg.3711).
- H2O [c0bf] + ATP [c0bf] + D-Ribose [c0bf] → ADP [c0bf] + Phosphate [c0bf] + H+ [c0bf] + D-Ribose [extracellular space]. D-ribose transport out via ABC system (EC 3.A.1.2.-), encoded by unknown genes and (fig|6666666.1032887.peg.3711).